SYN (opencobra/COBRA.papers): Pentose phosphate pathway
Organism: Homo sapiens
29 reactions and 19 genes.

1. Glucose-6-Phosphate Dehydrogenase, Endoplasmic Reticulum (G6PDH1rer), EC 1.1.1.47
   NAD+ + D-Glucose 6-Phosphate <=> H+ + NADH + 6-Phospho-D-Glucono-1,5-Lactone  (endoplasmic reticulum)
   Genes: H6PD
   Evidence: PMID 10349511, 12831846, 2156506

2. Glucose 6-Phosphate Dehydrogenase, Endoplasmic Reticulum (G6PDH2rer), EC 1.1.1.47
   NADP+ + D-Glucose 6-Phosphate <=> H+ + NADPH + 6-Phospho-D-Glucono-1,5-Lactone  (endoplasmic reticulum)
   Genes: H6PD or G6PD
   Evidence: PMID 10349511, 12831846, 2156506

3. 6-Phosphogluconolactonase, Endoplasmic Reticulum (PGLer), EC 3.1.1.31
   H2O + 6-Phospho-D-Glucono-1,5-Lactone => H+ + 6-Phospho-D-Gluconate  (endoplasmic reticulum)
   Genes: H6PD
   Evidence: PMID 10349511, 12831846, 2156506
   Note: SMP Net reaction same as described in Lehringer 334 NCD

4. L-Gulonate 3-Dehydrogenase (GULN3D), EC 1.1.1.45
   NAD+ + L-Gulonate <=> H+ + NADH + 3-Dehydro-L-Gulonate  (cytosol)
   Evidence: PMID 6821187

5. Dehydro-L-Gulonate Decarboxylase (DGULND), EC 4.1.1.34
   H+ + 3-Dehydro-L-Gulonate <=> CO2 + L-Xylulose  (cytosol)
   Evidence: PMID 6821187

6. Xylulose Reductase (XYLUR), EC 1.1.1.10
   H+ + NADPH + L-Xylulose <=> NADP+ + Xylitol  (cytosol)
   Genes: DCXR
   Evidence: PMID 11882650, 6821187

7. Xylitol Dehydrogenase (D-Xyulose-Forming) (XYLTD_Dr), EC 1.1.1.9
   NAD+ + Xylitol <=> H+ + NADH + D-Xylulose  (cytosol)
   Evidence: PMID 6821187

8. Xylulokinase (XYLK), EC 2.7.1.17
   ATP + D-Xylulose => H+ + ADP + D-Xylulose 5-Phosphate  (cytosol)
   Genes: XYLB

9. Ribulose 5-Phosphate 3-Epimerase (RPEc), EC 5.1.3.1
   2 D-Ribulose 5-Phosphate <=> 2 D-Xylulose 5-Phosphate  (cytosol)
   Genes: RPE or RPE
   Evidence: PMID 4382012, 13575411
   Note: coefficient changed to 2

10. Ribulose 5-Phosphate 3-Epimerase (RPE), EC 5.1.3.1
   D-Ribulose 5-Phosphate <=> D-Xylulose 5-Phosphate  (cytosol)
   Genes: RPE or RPE

11. Transketolase (TKT1), EC 2.2.1.1
   D-Xylulose 5-Phosphate + Alpha-D-Ribose 5-Phosphate <=> Glyceraldehyde 3-Phosphate + Sedoheptulose 7-Phosphate  (cytosol)
   Genes: TKT or TKTL2 or TKTL1
   Note: SMP Two reactions for transketolase: TKT1 and TKT2

12. Transaldolase (TALA), EC 2.2.1.2
   Glyceraldehyde 3-Phosphate + Sedoheptulose 7-Phosphate <=> D-Fructose 6-Phosphate + D-Erythrose 4-Phosphate  (cytosol)
   Genes: TALDO1

13. Transketolase (TKT2), EC 2.2.1.1
   D-Xylulose 5-Phosphate + D-Erythrose 4-Phosphate <=> Glyceraldehyde 3-Phosphate + D-Fructose 6-Phosphate  (cytosol)
   Genes: TKT or TKTL2 or TKTL1
   Note: SMP Two reactions for transketolase: TKT1 and TKT2

14. Xylitol:NAD Oxidoreductase Pentose And Glucuronate Interconversions (r0784), EC 1.1.1.15
   NAD+ + Xylitol <=> H+ + NADH + L-Xylulose  (cytosol)
   Evidence: PMID 13373783

15. Gulonate Dehydrogenase, Endoplasmic Reticulum (GULNDer), EC 1.1.1.19
   H+ + NADPH + D-Glucuronate <=> NADP+ + L-Gulonate  (endoplasmic reticulum)
   Evidence: PMID 9296457

16. UDPglucuronate Uridine-Diphosphohydrolase (UDPGNP), EC 2.4.1.17, 3.2.1
   H2O + Uridine-5'-Diphosphate-Glucuronate => H+ + Uridine Diphosphate + D-Glucuronate  (cytosol)
   Evidence: PMID 9296457

17. D-Ribose-5-Phosphate Ketol-Isomerase (r0249), EC 5.3.1.6
   Alpha-D-Ribose 5-Phosphate <=> D-Ribulose 5-Phosphate  (endoplasmic reticulum)
   Genes: RPIA
   Evidence: PMID 14690456, 14988808, 15234337, 2843500

18. Diamine N-Acetyltransferase (RE0124C), EC 2.3.1.57
   ATP + D-Gluconate <=> H+ + ADP + 6-Phospho-D-Gluconate  (cytosol)
   Evidence: PMID 10978316
   Note: IT - fixed proton

19. Phosphogluconate Dehydrogenase (GNDc), EC 1.1.1.44
   3 NADP+ + 3 6-Phospho-D-Gluconate => 3 NADPH + 3 CO2 + 3 D-Ribulose 5-Phosphate  (cytosol)
   Genes: PGD
   Evidence: PMID 4382012, 13575411
   Note: coefficient changed to 3

20. Ribose-5-Phosphate Isomerase (RPI), EC 5.3.1.6
   Alpha-D-Ribose 5-Phosphate <=> D-Ribulose 5-Phosphate  (cytosol)
   Genes: RPIA

21. Phosphogluconate Dehydrogenase (GND), EC 1.1.1.44
   NADP+ + 6-Phospho-D-Gluconate => NADPH + CO2 + D-Ribulose 5-Phosphate  (cytosol)
   Genes: PGD
   Evidence: PMID 8978909
   Note: SMP Note no proton generation by the the reaction

22. Glucose 6-Phosphate Dehydrogenase (G6PDH2c)
   3 NADP+ + 3 D-Glucose 6-Phosphate => 3 H+ + 3 NADPH + 3 6-Phospho-D-Glucono-1,5-Lactone  (cytosol)
   Genes: G6PD
   Evidence: PMID 4382012, 13575411
   Note: found in rats. HMP shunt reactions are cytosolic. Irreversible reaction, coefficient changed to 3

23. Glucose 6-Phosphate Dehydrogenase (G6PDH2r), EC 1.1.1.49
   NADP+ + D-Glucose 6-Phosphate <=> H+ + NADPH + 6-Phospho-D-Glucono-1,5-Lactone  (cytosol)
   Genes: G6PD
   Note: JLR - a reversible reaction that is otherwise identical to ZWF

24. 6-Phosphogluconolactonase (PGL), EC 3.1.1.31
   H2O + 6-Phospho-D-Glucono-1,5-Lactone => H+ + 6-Phospho-D-Gluconate  (cytosol)
   Genes: PGLS
   Note: SMP Net reaction same as described in Lehringer 334

25. Phosphopentomutase (PPM), EC 5.4.2.7
   Alpha-D-Ribose 1-Phosphate <=> Alpha-D-Ribose 5-Phosphate  (cytosol)
   Genes: PGM1 or PGM2

26. Phosphoribosylpyrophosphate Synthetase (PRPPS), EC 2.7.6.1
   ATP + Alpha-D-Ribose 5-Phosphate => H+ + AMP + 5-Phospho-Alpha-D-Ribose 1-Diphosphate  (cytosol)
   Genes: PRPS1L1 or PRPS1 or PRPS1L1 or PRPS2

27. 2-Deoxy-D-Ribose 1-Phosphate 1, 5-Phosphomutase Ec:5.4.2.7 (r0570)
   2-Deoxy-D-Ribose 1-Phosphate <=> 2-Deoxy-D-Ribose 5-Phosphate  (cytosol)
   Genes: PGM2
   Evidence: PMID 3023765

28. Deoxyribose-Phosphate Aldolase (DRPA), EC 4.1.2.4
   2-Deoxy-D-Ribose 5-Phosphate => Acetaldehyde + Glyceraldehyde 3-Phosphate  (cytosol)
   Genes: DERA

29. Deoxyribokinase (DRBK), EC 2.7.1.15
   ATP + 2-Deoxy-D-Ribose => H+ + ADP + 2-Deoxy-D-Ribose 5-Phosphate  (cytosol)
   Genes: RBKS
   Evidence: PMID 9693094

Genes: DERA, H6PD, G6PD, XYLB, DCXR, RPIA, PGD, RPE, PGLS, PGM1, PGM2, PRPS1L1, PRPS1, PRPS2, TALDO1, TKT, TKTL2, TKTL1, RBKS